# Cardiolipin Biosynthesis CL(a-13:0/i-20:0/i-16:0/i-19:0) (SMP0048026, PW048932)

Organism: Homo sapiens
Category: Disease

## Summary
Cardiolipin (CL) is an important component of the inner mitochondrial membrane where it constitutes about 20% of the total lipid composition. It is essential for the optimal function of numerous enzymes that are involved in mitochondrial energy metabolism. (Wikipedia) Cardiolipin biosynthesis occurs mainly in the mitochondria, but there also exists an alternative synthesis route for CDP-diacylglycerol that takes place in the endoplasmic reticulum. This second route may supplement this pathway. All membrane-localized enzymes are coloured dark green in the image. First, dihydroxyacetone phosphate (or glycerone phosphate) from glycolysis is used by the cytosolic enzyme glycerol-3-phosphate dehydrogenase [NAD(+)] to synthesize sn-glycerol 3-phosphate. Second, the mitochondrial outer membrane enzyme glycerol-3-phosphate acyltransferase esterifies an acyl-group to the sn-1 position of sn-glycerol 3-phosphate to form 1-acyl-sn-glycerol 3-phosphate (lysophosphatidic acid or LPA). Third, the enzyme 1-acyl-sn-glycerol-3-phosphate acyltransferase converts LPA into phosphatidic acid (PA or 1,2-diacyl-sn-glycerol 3-phosphate) by esterifying an acyl-group to the sn-2 position of the glycerol backbone. PA is then transferred to the inner mitochondrial membrane to continue cardiolipin synthesis. Fourth, magnesium-dependent phosphatidate cytidylyltransferase catalyzes the conversion of PA into CDP-diacylglycerol. Fifth, CDP-diacylglycerol--glycerol-3-phosphate 3-phosphatidyltransferase synthesizes phosphatidylglycerophosphate (PGP). Sixth, phosphatidylglycerophosphatase and protein-tyrosine phosphatase dephosphorylates PGP to form phosphatidylglycerol (PG). Last, cardiolipin synthase catalyzes the synthesis of cardiolipin by transferring a phosphatidyl group from a second CDP-diacylglycerol to PG. It requires a divalent metal cation cofactor. Newly synthesized cardiolipins undergo remodeling, a process carried out by the enzyme tafazzin. A mutated tafazzin gene disrupts this post-synthetic remodeling and causes Barth syndrome (BTHS), an X-linked human disease (PMID: 16973164). BTHS patients seem to lack acyl specificity and consequently, many potential cardiolipin species can exist (PMID: 16226238).

## Reactions and transport
1. NADH + Dihydroxyacetone phosphate + Hydrogen Ion => NAD + Glycerol 3-phosphate; enzyme: Glycerol-3-phosphate dehydrogenase [NAD(+)], cytoplasmic (GPD1)
2. Anteisotridecanoyl-CoA + Glycerol 3-phosphate => Coenzyme A + LPA(a-13:0/0:0); enzyme: Glycerol-3-phosphate acyltransferase 1, mitochondrial (GPAM)
3. LPA(a-13:0/0:0) + Isoeicosanoyl-CoA => Coenzyme A + PA(a-13:0/i-20:0); enzyme: 1-acyl-sn-glycerol-3-phosphate acyltransferase epsilon (AGPAT5)
4. Cytidine triphosphate + PA(a-13:0/i-20:0) => CDP-DG(a-13:0/i-20:0) + Pyrophosphate; enzyme: Phosphatidate cytidylyltransferase 2 (CDS2); EC 2.7.7.41
5. CDP-DG(a-13:0/i-20:0) + Glycerol 3-phosphate => Cytidine monophosphate + PGP(a-13:0/i-20:0); enzyme: CDP-diacylglycerol--glycerol-3-phosphate 3-phosphatidyltransferase, mitochondrial (PGS1); EC 2.7.8.5
6. Water + PGP(a-13:0/i-20:0) => PG(a-13:0/i-20:0) + Phosphate; enzyme: Phosphatidylglycerophosphatase and protein-tyrosine phosphatase 1 (PTPMT1)
7. PG(a-13:0/i-20:0) + CDP-DG(i-16:0/i-19:0) => Cytidine monophosphate + CL(a-13:0/i-20:0/i-16:0/i-19:0); enzyme: Cardiolipin synthase (CRLS1)

## Linked pathways
Glycolysis via Dihydroxyacetone phosphate

## Proteins
Phosphatidate cytidylyltransferase 2 (CDS2, O95674); Cardiolipin synthase (CRLS1, Q9UJA2); CDP-diacylglycerol--glycerol-3-phosphate 3-phosphatidyltransferase, mitochondrial (PGS1, Q32NB8); Glycerol-3-phosphate acyltransferase 1, mitochondrial (GPAM, Q9HCL2); Glycerol-3-phosphate dehydrogenase [NAD(+)], cytoplasmic (GPD1, P21695); Phosphatidylglycerophosphatase and protein-tyrosine phosphatase 1 (PTPMT1, Q8WUK0); 1-acyl-sn-glycerol-3-phosphate acyltransferase epsilon (AGPAT5, Q9NUQ2)

## Metabolites
Anteisotridecanoyl-CoA; CDP-DG(a-13:0/i-20:0); CDP-DG(i-16:0/i-19:0); CL(a-13:0/i-20:0/i-16:0/i-19:0); Coenzyme A; Cytidine monophosphate; Cytidine triphosphate; Dihydroxyacetone phosphate; Glycerol 3-phosphate; Hydrogen Ion; Isoeicosanoyl-CoA; LPA(a-13:0/0:0); NAD; NADH; PA(a-13:0/i-20:0); PG(a-13:0/i-20:0); PGP(a-13:0/i-20:0); Phosphate; Pyrophosphate; Water

## References
PMID 16678169, PMID 21173190, PMID 22409430, PMID 18238778, PMID 16460752, PMID 24549054, PMID 7772607, PMID 14702039, PMID 17974005